model_acaldus2 (ruirnunes/MicrobialCommunity): Glycolysis / Gluconeogenesis
Organism: an organism or community that the file does not name
20 reactions and 28 genes.

1. 2-Phospho-D-glycerate <=> Phosphoenolpyruvate + H2O (R00658__cytop), EC 4.2.1.11
   2-Phospho-D-glycerate <-> Phosphoenolpyruvate + H2O  (cytoplasmic)
   Genes: Atc_1827

2. ATP + Pyruvate + H2O <=> AMP + Phosphoenolpyruvate + Orthophosphate (R00199__cytop), EC 2.7.9.2
   ATP + H2O + Pyruvate <-> Phosphoenolpyruvate + AMP + Orthophosphate  (cytoplasmic)
   Genes: Atc_1330

3. ADP + Phosphoenolpyruvate => ATP + Pyruvate (R00200__cytop), EC 2.7.1.40
   ADP + Phosphoenolpyruvate -> ATP + Pyruvate  (cytoplasmic)
   Genes: Atc_0074 or Atc_1530

4. Pyruvate + Thiamin diphosphate => 2-(alpha-Hydroxyethyl)thiamine diphosphate + CO2 (R00014__cytop), EC 4.1.1.1, 2.2.1.6, 1.2.4.1
   Thiamin diphosphate + Pyruvate -> 2-(alpha-Hydroxyethyl)thiamine diphosphate + CO2  (cytoplasmic)
   Genes: Atc_1766 or Atc_0280 or Atc_0279 or Atc_1765 or Atc_1327 or Atc_1326

5. Enzyme N6-(lipoyl)lysine + 2-(alpha-Hydroxyethyl)thiamine diphosphate => Thiamin diphosphate + [Dihydrolipoyllysine-residue acetyltransferase] S-acetyldihydrolipoyllysine (R03270__cytop), EC 1.2.4.1
   Enzyme N6-(lipoyl)lysine + 2-(alpha-Hydroxyethyl)thiamine diphosphate -> Thiamin diphosphate + [Dihydrolipoyllysine-residue acetyltransferase] S-acetyldihydrolipoyllysine  (cytoplasmic)
   Genes: Atc_0280 or Atc_1327 or Atc_0279 or Atc_1326

6. CoA + [Dihydrolipoyllysine-residue acetyltransferase] S-acetyldihydrolipoyllysine => Enzyme N6-(dihydrolipoyl)lysine + Acetyl-CoA (R02569__cytop), EC 2.3.1.12
   CoA + [Dihydrolipoyllysine-residue acetyltransferase] S-acetyldihydrolipoyllysine -> Enzyme N6-(dihydrolipoyl)lysine + Acetyl-CoA  (cytoplasmic)
   Genes: Atc_1325

7. ATP + Acetate + CoA <=> ADP + Acetyl-CoA + Orthophosphate (R00229__cytop), EC 6.2.1.13
   Acetate + CoA + ATP <-> ADP + Orthophosphate + Acetyl-CoA  (cytoplasmic)
   Genes: Atc_1528

8. NAD+ + Enzyme N6-(dihydrolipoyl)lysine <=> NADH + Enzyme N6-(lipoyl)lysine + H+ (R07618__cytop), EC 1.8.1.4
   NAD+ + Enzyme N6-(dihydrolipoyl)lysine <-> Enzyme N6-(lipoyl)lysine + NADH + H+  (cytoplasmic)
   Genes: Atc_0278 or Atc_1002 or Atc_2277

9. ATP + alpha-D-Glucose => ADP + alpha-D-Glucose 6-phosphate (R01786__cytop)
   alpha-D-Glucose + ATP -> ADP + alpha-D-Glucose 6-phosphate  (cytoplasmic)

10. alpha-D-Glucose 6-phosphate <=> beta-D-Glucose 6-phosphate (R02739__cytop), EC 5.3.1.9, 5.1.3.15
   alpha-D-Glucose 6-phosphate <-> beta-D-Glucose 6-phosphate  (cytoplasmic)
   Genes: Atc_0449

11. beta-D-Glucose 6-phosphate <=> beta-D-Fructose 6-phosphate (R03321__cytop), EC 5.3.1.9
   beta-D-Glucose 6-phosphate <-> beta-D-Fructose 6-phosphate  (cytoplasmic)
   Genes: Atc_0449

12. alpha-D-Glucose 6-phosphate <=> beta-D-Fructose 6-phosphate (R02740__cytop), EC 5.3.1.9
   alpha-D-Glucose 6-phosphate <-> beta-D-Fructose 6-phosphate  (cytoplasmic)
   Genes: Atc_0449

13. ATP + beta-D-Fructose 6-phosphate => ADP + beta-D-Fructose 1,6-bisphosphate (R04779__cytop), EC 2.7.1.11
   ATP + beta-D-Fructose 6-phosphate -> ADP + beta-D-Fructose 1,6-bisphosphate  (cytoplasmic)
   Genes: Atc_1533

14. beta-D-Fructose 1,6-bisphosphate <=> Glycerone phosphate + D-Glyceraldehyde 3-phosphate (R01070__cytop), EC 4.1.2.13
   beta-D-Fructose 1,6-bisphosphate <-> D-Glyceraldehyde 3-phosphate + Glycerone phosphate  (cytoplasmic)
   Genes: Atc_1531 or Atc_0075

15. D-Glyceraldehyde 3-phosphate <=> Glycerone phosphate (R01015__cytop), EC 5.3.1.1
   D-Glyceraldehyde 3-phosphate <-> Glycerone phosphate  (cytoplasmic)
   Genes: Atc_2535

16. NADH + H+ + 3-Phospho-D-glyceroyl phosphate <=> Orthophosphate + NAD+ + D-Glyceraldehyde 3-phosphate (R01061__cytop), EC 1.2.1.59, 1.2.1.12
   3-Phospho-D-glyceroyl phosphate + NADH + H+ <-> D-Glyceraldehyde 3-phosphate + Orthophosphate + NAD+  (cytoplasmic)
   Genes: Atc_0072

17. beta-D-Fructose 1,6-bisphosphate + H2O => beta-D-Fructose 6-phosphate + Orthophosphate (R04780__cytop), EC 3.1.3.11
   H2O + beta-D-Fructose 1,6-bisphosphate -> Orthophosphate + beta-D-Fructose 6-phosphate  (cytoplasmic)
   Genes: Atc_2865 or Atc_0823 or Atc_0070

18. D-Glucose 1-phosphate <=> alpha-D-Glucose 6-phosphate (R00959__cytop), EC 5.4.2.2, 5.4.2.5
   D-Glucose 1-phosphate <-> alpha-D-Glucose 6-phosphate  (cytoplasmic)
   Genes: Atc_0564

19. 2-Phospho-D-glycerate <=> 3-Phospho-D-glycerate (R01518__cytop), EC 5.4.2.12, 5.4.2.11
   2-Phospho-D-glycerate <-> 3-Phospho-D-glycerate  (cytoplasmic)
   Genes: Atc_2668 or Atc_1329

20. ATP + 3-Phospho-D-glycerate <=> ADP + 3-Phospho-D-glyceroyl phosphate (R01512__cytop), EC 2.7.2.3
   ATP + 3-Phospho-D-glycerate <-> 3-Phospho-D-glyceroyl phosphate + ADP  (cytoplasmic)
   Genes: Atc_0073

Genes: Atc_0449, Atc_1827, Atc_1330, Atc_0073, Atc_0072, Atc_1325, Atc_1528, Atc_2668, Atc_1329, Atc_2535, Atc_0074, Atc_1530, Atc_1766, Atc_0280, Atc_0279, Atc_1765, Atc_1327, Atc_1326, Atc_0564, Atc_0278, Atc_1002, Atc_2277, Atc_1531, Atc_0075, Atc_1533, Atc_2865, Atc_0823, Atc_0070